D-Glutamine and D-glutamate metabolism in Bdellovibrio exovorus JSS
Subsystem of Path2Models BMID000000142753, a genome-scale metabolic model of Bdellovibrio exovorus JSS. It holds 6 reactions and 7 genes.
The model assigns no subsystems; reactions are grouped by the KEGG pathway of their KEGG reaction, so a group may be only a fragment of its pathway. Arrows are two-way because the pipeline did not curate directions.

reaction | equation | compartment | EC | gene rule | PMID
UDP-N-acetylmuramoyl-L-alanine:D-glutamate ligase(ADP-forming) | H(+) + ADP + phosphate + UDP-N-acetylmuramoyl-L-alanyl-D-glutamate(4-) ⇌ UDP-N-acetylmuramoyl-L-alaninate(3-) + ATP + D-glutamate | intracellular | 6.3.2.9 | A11Q_2016 or A11Q_65 | -
glutamate racemase | L-glutamate ⇌ D-glutamate | intracellular | 5.1.1.3 | A11Q_1131 | -
UDP-N-acetylmuramate:L-alanine ligase (ADP-forming) | H(+) + UDP-N-acetylmuramoyl-L-alaninate(3-) + ADP + phosphate ⇌ ATP + L-alanine zwitterion + UDP-N-acetyl-alpha-D-muramate | intracellular | 6.3.2.8 | A11Q_2012 | -
L-Glutamine amidohydrolase | H2O + L-glutamine zwitterion ⇌ NH4(+) + L-glutamate | intracellular | 1.4.1.13, 1.4.7.1, 3.5.1.2, 3.5.1.38, 4.3.3.6, 6.3.5.4, 6.3.5.5 | A11Q_1691 | -
L-glutamate:NAD+ oxidoreductase (deaminating) | H2O + NAD(+) + L-glutamate ⇌ H(+) + NADH(2-) + NH4(+) + 2-oxoglutarate | intracellular | 1.4.1.2, 1.4.1.3, 1.4.1.4 | A11Q_675 or A11Q_2074 | -
L-Glutamate:NADP+ oxidoreductase (deaminating) | H2O + NADP(+) + L-glutamate ⇌ H(+) + NH4(+) + 2-oxoglutarate + NADPH | intracellular | 1.4.1.13, 1.4.1.2, 1.4.1.3, 1.4.1.4 | A11Q_675 or A11Q_2074 | -